Thiamine metabolism in Yarrowia lipolytica
Subsystem of Genome-scale model of Yarrowia lipolytica W29 (yhong075-sketch/iyali26_gem), a genome-scale metabolic model of Yarrowia lipolytica. It holds 9 reactions and 10 genes.

1. thiamin phosphatase, EC 3.1.3.-, 3.1.3.2
   H2O + TMP -> phosphate + thiamine  (extracellular)
   Genes: YALI1_C09285g [YALI1C09285g] or (YALI1_A12688g [YALI1A12688g] and COBRAProtein92 [YALI1E32054g] and YALI1_E38701g [YALI1E38701g] and COBRAProtein94 [YALI1E41893g] and YALI1_F30289g [YALI1F30289g] and YALI1_F33143g [YALI1F33143g])

2. hydroxyethylthiazole kinase, EC 2.7.1.50
   ATP + 5-(2-hydroxyethyl)-4-methylthiazole -> H+_p+1 + ADP + 4-methyl-5-(2-phosphonooxyethyl)thiazole  (cytoplasm)
   Genes: YALI1_C22186g [YALI1C22186g]

3. thiamine-phosphate diphosphorylase, EC 2.5.1.3
   H+_p+1 + 4-methyl-5-(2-phosphonooxyethyl)thiazole + 4-amino-2-methyl-5-diphosphomethylpyrimidine -> diphosphate + TMP  (cytoplasm)
   Genes: YALI1_C22186g [YALI1C22186g]

4. thiamin phosphatase, EC 3.1.3.-, 3.1.3.1, 3.1.3.2, 3.1.3.100
   H2O + TMP -> phosphate + thiamine  (cytoplasm)

5. thiamine diphosphokinase, EC 2.7.6.2
   ATP + thiamine -> H+_p+1 + AMP + TDP  (cytoplasm)
   Genes: YALI1_E25443g [YALI1E25443g]

6. thiamine-diphosphate kinase, EC 2.7.6.2
   ATP + TDP -> ADP + TTP  (cytoplasm)
   Genes: YALI1_E25443g [YALI1E25443g]

7. thiaminase, EC 3.5.99.2
   H2O + thiamine -> H+_p+1 + 5-(2-hydroxyethyl)-4-methylthiazole + 4-amino-5-hydroxymethyl-2-methylpyrimidine  (cytoplasm)

8. hydroxymethylpyrimidine kinase (ATP), EC 2.7.1.49
   ATP + 4-amino-5-hydroxymethyl-2-methylpyrimidine -> ADP + 4-amino-2-methyl-5-phosphomethylpyrimidine  (cytoplasm)
   Genes: YALI1_E05103g [YALI1E05103g]

9. phosphomethylpyrimidine kinase, EC 2.7.4.7
   ATP + 4-amino-2-methyl-5-phosphomethylpyrimidine -> ADP + 4-amino-2-methyl-5-diphosphomethylpyrimidine  (cytoplasm)
   Genes: YALI1_E05103g [YALI1E05103g]